# Metabolic pathways - Serratia marcescens subsp. marcescens Db11 (part 2 of 10)
KEGG pathway smac01100
Organism: Serratia marcescens subsp. marcescens Db11 (Prokaryotes > Bacteria > Enterobacteria > Serratia)
Projected from a reference pathway through KEGG orthologs, so not all of it need apply to this organism.

De novo purine biosynthesis, PRPP + glutamine => IMP (module M00048, complete in this genome)
Step 9: 1-(5'-Phosphoribosyl)-5-amino-4-(N-succinocarboxamide)-imidazole <=> 1-(5'-Phosphoribosyl)-5-amino-4-imidazolecarboxamide. 1-(5'-Phosphoribosyl)-5-amino-4-(N-succinocarboxamide)-imidazole <=> Fumarate + 1-(5'-Phosphoribosyl)-5-amino-4-imidazolecarboxamide (R04559, EC 4.3.2.2). Catalysed by adenylosuccinate lyase: purB (SMDB11_1303).
Step 10: 1-(5'-Phosphoribosyl)-5-amino-4-imidazolecarboxamide <=> 1-(5'-Phosphoribosyl)-5-formamido-4-imidazolecarboxamide. 10-Formyltetrahydrofolate + 1-(5'-Phosphoribosyl)-5-amino-4-imidazolecarboxamide <=> Tetrahydrofolate + 1-(5'-Phosphoribosyl)-5-formamido-4-imidazolecarboxamide (R04560, EC 2.1.2.3). Catalysed by phosphoribosylaminoimidazolecarboxamide formyltransferase / IMP cyclohydrolase: purH (SMDB11_4397).
Step 11: 1-(5'-Phosphoribosyl)-5-formamido-4-imidazolecarboxamide <=> IMP. IMP + H2O <=> 1-(5'-Phosphoribosyl)-5-formamido-4-imidazolecarboxamide (R01127, EC 3.5.4.10). Catalysed by phosphoribosylaminoimidazolecarboxamide formyltransferase / IMP cyclohydrolase: purH.

Pentose phosphate pathway (Pentose phosphate cycle) (module M00004, complete in this genome)
Step 1: beta-D-Glucose 6-phosphate <=> D-Glucono-1,5-lactone 6-phosphate. beta-D-Glucose 6-phosphate + NADP+ <=> D-Glucono-1,5-lactone 6-phosphate + NADPH + H+ (R02736, EC 1.1.1.363, 1.1.1.49). Catalysed by glucose-6-phosphate 1-dehydrogenase: zwf (SMDB11_2035). Alternatively: beta-D-Glucose 6-phosphate + NAD+ <=> D-Glucono-1,5-lactone 6-phosphate + NADH + H+ (R10907, EC 1.1.1.363, 1.1.1.388). Catalysed by glucose-6-phosphate 1-dehydrogenase: zwf; NAD+ dependent glucose-6-phosphate dehydrogenase: SMDB11_4230.
Step 2: D-Glucono-1,5-lactone 6-phosphate <=> 6-Phospho-D-gluconate. D-Glucono-1,5-lactone 6-phosphate + H2O <=> 6-Phospho-D-gluconate (R02035, EC 3.1.1.31). Catalysed by 6-phosphogluconolactonase: pgl (SMDB11_0554), SMDB11_3610.
Step 3: 6-Phospho-D-gluconate <=> D-Ribulose 5-phosphate. 6-Phospho-D-gluconate + NADP+ <=> D-Ribulose 5-phosphate + CO2 + NADPH + H+ (R01528, EC 1.1.1.44). Catalysed by 6-phosphogluconate dehydrogenase: gnd (SMDB11_0879). Alternatively: 6-Phospho-D-gluconate + NAD+ <=> D-Ribulose 5-phosphate + CO2 + NADH + H+ (R10221, EC 1.1.1.343). Catalysed by 6-phosphogluconate dehydrogenase: gnd.
Step 4: D-Ribulose 5-phosphate <=> D-Xylulose 5-phosphate (R01529, EC 5.1.3.1). Catalysed by ribulose-phosphate 3-epimerase: rpe (SMDB11_3847).
Step 5: From the product of step 3: D-Ribulose 5-phosphate <=> D-Ribose 5-phosphate. D-Ribose 5-phosphate <=> D-Ribulose 5-phosphate (R01056, EC 5.3.1.6). Catalysed by ribose 5-phosphate isomerase A: rpiA (SMDB11_3322); ribose 5-phosphate isomerase B: rpiB (SMDB11_2884).
Step 6: D-Ribose 5-phosphate + D-Xylulose 5-phosphate <=> Sedoheptulose 7-phosphate + D-Glyceraldehyde 3-phosphate. Sedoheptulose 7-phosphate + D-Glyceraldehyde 3-phosphate <=> D-Ribose 5-phosphate + D-Xylulose 5-phosphate (R01641, EC 2.2.1.1). Catalysed by transketolase: SMDB11_1914, SMDB11_1915, SMDB11_2712, SMDB11_2713, tktB (SMDB11_2886), tktA (SMDB11_3361).
Step 7: Sedoheptulose 7-phosphate + D-Glyceraldehyde 3-phosphate <=> D-Erythrose 4-phosphate + D-Fructose 6-phosphate (R08575, EC 2.2.1.2). Catalysed by transaldolase: talB (SMDB11_0006), talA (SMDB11_2885).
Step 8: D-Erythrose 4-phosphate + D-Xylulose 5-phosphate <=> D-Fructose 6-phosphate + D-Glyceraldehyde 3-phosphate. D-Fructose 6-phosphate + D-Glyceraldehyde 3-phosphate <=> D-Erythrose 4-phosphate + D-Xylulose 5-phosphate (R01067, EC 2.2.1.1). Catalysed by transketolase: SMDB11_1914, SMDB11_1915, SMDB11_2712, SMDB11_2713, tktB, tktA.
Step 9: D-Fructose 6-phosphate <=> alpha-D-Glucose 6-phosphate. alpha-D-Glucose 6-phosphate <=> D-Fructose 6-phosphate (R13199, EC 5.3.1.9). Catalysed by glucose-6-phosphate isomerase: pgi (SMDB11_3732).
Step 10: alpha-D-Glucose 6-phosphate <=> beta-D-Glucose 6-phosphate (R02739, EC 5.1.3.15, 5.3.1.9). Catalysed by glucose-6-phosphate 1-epimerase: SMDB11_1998; glucose-6-phosphate isomerase: pgi.

Valine/isoleucine biosynthesis, pyruvate => valine / 2-oxobutanoate => isoleucine (module M00019, complete in this genome)
Step 1: Pyruvate <=> (S)-2-Acetolactate. (S)-2-Acetolactate + CO2 <=> 2 Pyruvate (R00226, EC 2.2.1.6). Catalysed by acetolactate synthase I/II/III large subunit: ilvB (SMDB11_0046), ilvI (SMDB11_0061), budB (SMDB11_2829), SMDB11_3363, ilvG (SMDB11_3985); acetolactate synthase I/III small subunit: ilvN (SMDB11_0045), ilvH (SMDB11_0062); acetolactate synthase II small subunit: ilvM (SMDB11_3984).
Step 2: (S)-2-Acetolactate <=> 3-Hydroxy-3-methyl-2-oxobutanoic acid (R05071, EC 1.1.1.86). Catalysed by ketol-acid reductoisomerase: ilvC (SMDB11_3976).
Step 3: 3-Hydroxy-3-methyl-2-oxobutanoic acid => (R)-2,3-Dihydroxy-3-methylbutanoate. (R)-2,3-Dihydroxy-3-methylbutanoate + NADP+ <=> 3-Hydroxy-3-methyl-2-oxobutanoic acid + NADPH + H+ (R04440, EC 1.1.1.86). Catalysed by ketol-acid reductoisomerase: ilvC.
- Alternative to steps 2-3: (S)-2-Acetolactate => (R)-2,3-Dihydroxy-3-methylbutanoate. (R)-2,3-Dihydroxy-3-methylbutanoate + NADP+ <=> (S)-2-Acetolactate + NADPH + H+ (R04439, EC 1.1.1.86). Catalysed by ketol-acid reductoisomerase: ilvC.
Step 4: (R)-2,3-Dihydroxy-3-methylbutanoate <=> 3-Methyl-2-oxobutanoic acid. (R)-2,3-Dihydroxy-3-methylbutanoate <=> 3-Methyl-2-oxobutanoic acid + H2O (R04441, EC 4.2.1.9). Catalysed by dihydroxy-acid dehydratase: ilvD (SMDB11_3982).
Step 5: 3-Methyl-2-oxobutanoic acid <=> L-Valine. L-Valine + 2-Oxoglutarate <=> 3-Methyl-2-oxobutanoic acid + L-Glutamate (R01214, EC 2.6.1.42). Catalysed by branched-chain amino acid aminotransferase: ilvE (SMDB11_3983).
Step 6: New starting compound: 2-Oxobutanoate <=> (S)-2-Aceto-2-hydroxybutanoate. Pyruvate + 2-Oxobutanoate <=> (S)-2-Aceto-2-hydroxybutanoate + CO2 (R08648, EC 2.2.1.6). Catalysed by acetolactate synthase I/II/III large subunit: ilvB, ilvI, budB, SMDB11_3363, ilvG; acetolactate synthase I/III small subunit: ilvN, ilvH; acetolactate synthase II small subunit: ilvM.
Step 7: (S)-2-Aceto-2-hydroxybutanoate <=> (R)-3-Hydroxy-3-methyl-2-oxopentanoate (R05069, EC 1.1.1.86). Catalysed by ketol-acid reductoisomerase: ilvC.
Step 8: (R)-3-Hydroxy-3-methyl-2-oxopentanoate => (R)-2,3-Dihydroxy-3-methylpentanoate. (R)-2,3-Dihydroxy-3-methylpentanoate + NADP+ <=> (R)-3-Hydroxy-3-methyl-2-oxopentanoate + NADPH + H+ (R05068, EC 1.1.1.86). Catalysed by ketol-acid reductoisomerase: ilvC.
Step 9: (R)-2,3-Dihydroxy-3-methylpentanoate <=> (S)-3-Methyl-2-oxopentanoic acid. (R)-2,3-Dihydroxy-3-methylpentanoate <=> (S)-3-Methyl-2-oxopentanoic acid + H2O (R05070, EC 4.2.1.9). Catalysed by dihydroxy-acid dehydratase: ilvD.
Step 10: (S)-3-Methyl-2-oxopentanoic acid <=> L-Isoleucine. L-Isoleucine + 2-Oxoglutarate <=> (S)-3-Methyl-2-oxopentanoic acid + L-Glutamate (R02199, EC 2.6.1.42). Catalysed by branched-chain amino acid aminotransferase: ilvE.

Methionine salvage pathway (module M00034, complete in this genome)
Step 1: L-Methionine <=> S-Adenosyl-L-methionine. Orthophosphate + Diphosphate + S-Adenosyl-L-methionine <=> ATP + L-Methionine + H2O (R00177, EC 2.5.1.6). Catalysed by S-adenosylmethionine synthetase: metK (SMDB11_3387).
Step 2: S-Adenosyl-L-methionine <=> S-Adenosylmethioninamine. S-Adenosyl-L-methionine + H+ <=> S-Adenosylmethioninamine + CO2 (R00178, EC 4.1.1.50). Catalysed by S-adenosylmethionine decarboxylase: speD (SMDB11_3414).
Step 3: S-Adenosylmethioninamine <=> 5'-Methylthioadenosine. S-Adenosylmethioninamine + Putrescine <=> 5'-Methylthioadenosine + Spermidine (R01920, EC 2.5.1.16). Catalysed by spermidine synthase: speE (SMDB11_3413).
Step 4: 5'-Methylthioadenosine <=> 5-Methylthio-D-ribose. 5'-Methylthioadenosine + H2O <=> Adenine + 5-Methylthio-D-ribose (R01401, EC 3.2.2.9). Catalysed by adenosylhomocysteine nucleosidase: mtn (SMDB11_0103).
Step 5: 5-Methylthio-D-ribose <=> S-Methyl-5-thio-D-ribose 1-phosphate. ATP + 5-Methylthio-D-ribose <=> ADP + S-Methyl-5-thio-D-ribose 1-phosphate (R04143, EC 2.7.1.100). Catalysed by 5-methylthioribose kinase: mtnK (SMDB11_0203).
- Alternative to steps 4-5: 5'-Methylthioadenosine <=> S-Methyl-5-thio-D-ribose 1-phosphate. 5'-Methylthioadenosine + Orthophosphate <=> Adenine + S-Methyl-5-thio-D-ribose 1-phosphate (R01402, EC 2.4.2.28). Catalysed by purine-nucleoside/S-methyl-5'-thioadenosine phosphorylase / adenosine deaminase: SMDB11_0185.
Step 6: S-Methyl-5-thio-D-ribose 1-phosphate <=> S-Methyl-5-thio-D-ribulose 1-phosphate (R04420, EC 5.3.1.23). Catalysed by methylthioribose-1-phosphate isomerase: mtnA (SMDB11_0202).
Step 7: S-Methyl-5-thio-D-ribulose 1-phosphate <=> 2,3-Diketo-5-methylthiopentyl-1-phosphate. S-Methyl-5-thio-D-ribulose 1-phosphate <=> 2,3-Diketo-5-methylthiopentyl-1-phosphate + H2O (R07392, EC 4.2.1.109). Catalysed by methylthioribulose-1-phosphate dehydratase: mtnB (SMDB11_0199).
Step 8: 2,3-Diketo-5-methylthiopentyl-1-phosphate <=> 2-Hydroxy-3-keto-5-methylthiopentenyl-1-phosphate. Reaction R07393. No gene is listed for this step.
Step 9: 2-Hydroxy-3-keto-5-methylthiopentenyl-1-phosphate <=> 1,2-Dihydroxy-5-(methylthio)pent-1-en-3-one. Reaction R07394. No gene is listed for this step.
- Alternative to steps 8-9: 2,3-Diketo-5-methylthiopentyl-1-phosphate <=> 1,2-Dihydroxy-5-(methylthio)pent-1-en-3-one. 2,3-Diketo-5-methylthiopentyl-1-phosphate + H2O <=> 1,2-Dihydroxy-5-(methylthio)pent-1-en-3-one + Orthophosphate (R07395, EC 3.1.3.77). Catalysed by enolase-phosphatase E1: masA (SMDB11_0200).
Step 10: 1,2-Dihydroxy-5-(methylthio)pent-1-en-3-one <=> 4-Methylthio-2-oxobutanoic acid. 1,2-Dihydroxy-5-(methylthio)pent-1-en-3-one + Oxygen <=> 4-Methylthio-2-oxobutanoic acid + Formate (R07364, EC 1.13.11.54). Catalysed by 1,2-dihydroxy-3-keto-5-methylthiopentene dioxygenase: mtnD (SMDB11_0201).
Step 11: 4-Methylthio-2-oxobutanoic acid <=> L-Methionine. 4-Methylthio-2-oxobutanoic acid + L-Glutamate <=> L-Methionine + 2-Oxoglutarate (R07396, EC 2.6.1.57). Catalysed by aromatic-amino-acid transaminase: SMDB11_2360, tyrB (SMDB11_3699).

Heme biosynthesis, plants and bacteria, glutamate => heme (module M00121, complete in this genome)
Step 1: L-Glutamate <=> L-Glutamyl-tRNA(Glu). tRNA(Glu) + L-Glutamate + ATP <=> L-Glutamyl-tRNA(Glu) + Diphosphate + AMP (R05578, EC 6.1.1.17). Catalysed by glutamyl-tRNA synthetase: gltX (SMDB11_2822).
Step 2: L-Glutamyl-tRNA(Glu) <=> (S)-4-Amino-5-oxopentanoate. L-Glutamyl-tRNA(Glu) + NADPH + H+ <=> (S)-4-Amino-5-oxopentanoate + tRNA(Glu) + NADP+ (R04109, EC 1.2.1.70). Catalysed by glutamyl-tRNA reductase: hemA (SMDB11_1265).
Step 3: (S)-4-Amino-5-oxopentanoate <=> 5-Aminolevulinate. 5-Aminolevulinate <=> (S)-4-Amino-5-oxopentanoate (R02272, EC 5.4.3.8). Catalysed by glutamate-1-semialdehyde 2,1-aminomutase: hemL (SMDB11_0097).
Step 4: 5-Aminolevulinate <=> Porphobilinogen. 2 5-Aminolevulinate <=> Porphobilinogen + 2 H2O (R00036, EC 4.2.1.24). Catalysed by porphobilinogen synthase: hemB (SMDB11_4352).
Step 5: Porphobilinogen <=> Hydroxymethylbilane. 4 Porphobilinogen + H2O <=> Hydroxymethylbilane + 4 Ammonia (R00084, EC 2.5.1.61). Catalysed by hydroxymethylbilane synthase: hemC (SMDB11_4282).
Step 6: Hydroxymethylbilane <=> Uroporphyrinogen III. Hydroxymethylbilane <=> Uroporphyrinogen III + H2O (R03165, EC 4.2.1.75). Catalysed by uroporphyrinogen-III synthase: hemD (SMDB11_4281).
Step 7: Uroporphyrinogen III <=> Coproporphyrinogen III. Uroporphyrinogen III <=> Coproporphyrinogen III + 4 CO2 (R03197, EC 4.1.1.37). Catalysed by uroporphyrinogen decarboxylase: hemE (SMDB11_4391).
Step 8: Coproporphyrinogen III <=> Protoporphyrinogen IX. Coproporphyrinogen III + Oxygen <=> Protoporphyrinogen IX + 2 CO2 + 2 H2O (R03220, EC 1.3.3.3). Catalysed by coproporphyrinogen III oxidase: hemF (SMDB11_2860). Alternatively: Coproporphyrinogen III + 2 S-Adenosyl-L-methionine <=> Protoporphyrinogen IX + 2 CO2 + 2 L-Methionine + 2 5'-Deoxyadenosine (R06895, EC 1.3.98.3). Catalysed by oxygen-independent coproporphyrinogen III oxidase: hemN (SMDB11_4095).
Step 9: Protoporphyrinogen IX <=> Protoporphyrin. Protoporphyrinogen IX + 3 Quinone <=> Protoporphyrin + 3 Hydroquinone (R09489, EC 1.3.5.3). Catalysed by menaquinone-dependent protoporphyrinogen oxidase: hemG (SMDB11_4363).
Step 10: Protoporphyrin <=> Heme. Protoporphyrin + Fe2+ <=> Heme + 2 H+ (R00310, EC 4.98.1.1). Catalysed by protoporphyrin/coproporphyrin ferrochelatase: hemH (SMDB11_0386).

Histidine biosynthesis, PRPP => histidine (module M00026, complete in this genome)
Step 1: 5-Phospho-alpha-D-ribose 1-diphosphate <=> 1-(5-Phospho-D-ribosyl)-ATP. 1-(5-Phospho-D-ribosyl)-ATP + Diphosphate <=> ATP + 5-Phospho-alpha-D-ribose 1-diphosphate (R01071, EC 2.4.2.17). Catalysed by ATP phosphoribosyltransferase: hisG (SMDB11_0887).
Step 2: 1-(5-Phospho-D-ribosyl)-ATP <=> Phosphoribosyl-AMP. 1-(5-Phospho-D-ribosyl)-ATP + H2O <=> Phosphoribosyl-AMP + Diphosphate (R04035, EC 3.6.1.31). Catalysed by phosphoribosyl-AMP cyclohydrolase / phosphoribosyl-ATP pyrophosphohydrolase: hisI (SMDB11_0880).
Step 3: Phosphoribosyl-AMP <=> 5-(5-Phospho-D-ribosylaminoformimino)-1-(5-phosphoribosyl)-imidazole-4-carboxamide. Phosphoribosyl-AMP + H2O <=> 5-(5-Phospho-D-ribosylaminoformimino)-1-(5-phosphoribosyl)-imidazole-4-carboxamide (R04037, EC 3.5.4.19). Catalysed by phosphoribosyl-AMP cyclohydrolase / phosphoribosyl-ATP pyrophosphohydrolase: hisI.
Step 4: 5-(5-Phospho-D-ribosylaminoformimino)-1-(5-phosphoribosyl)-imidazole-4-carboxamide <=> N-(5'-Phospho-D-1'-ribulosylformimino)-5-amino-1-(5''-phospho-D-ribosyl)-4-imidazolecarboxamide (R04640, EC 5.3.1.16). Catalysed by phosphoribosylformimino-5-aminoimidazole carboxamide ribotide isomerase: hisA (SMDB11_0882).
Step 5: N-(5'-Phospho-D-1'-ribulosylformimino)-5-amino-1-(5''-phospho-D-ribosyl)-4-imidazolecarboxamide <=> D-erythro-1-(Imidazol-4-yl)glycerol 3-phosphate. N-(5'-Phospho-D-1'-ribulosylformimino)-5-amino-1-(5''-phospho-D-ribosyl)-4-imidazolecarboxamide + L-Glutamine <=> D-erythro-1-(Imidazol-4-yl)glycerol 3-phosphate + 1-(5'-Phosphoribosyl)-5-amino-4-imidazolecarboxamide + L-Glutamate (R04558, EC 4.3.2.10). Catalysed by imidazole glycerol-phosphate synthase subunit HisF: hisF (SMDB11_0881); imidazole glycerol-phosphate synthase subunit HisH: hisH (SMDB11_0883).
Step 6: D-erythro-1-(Imidazol-4-yl)glycerol 3-phosphate <=> 3-(Imidazol-4-yl)-2-oxopropyl phosphate. D-erythro-1-(Imidazol-4-yl)glycerol 3-phosphate <=> 3-(Imidazol-4-yl)-2-oxopropyl phosphate + H2O (R03457, EC 4.2.1.19). Catalysed by imidazoleglycerol-phosphate dehydratase / histidinol-phosphatase: hisB (SMDB11_0884).
Step 7: 3-(Imidazol-4-yl)-2-oxopropyl phosphate <=> L-Histidinol phosphate. L-Histidinol phosphate + 2-Oxoglutarate <=> 3-(Imidazol-4-yl)-2-oxopropyl phosphate + L-Glutamate (R03243, EC 2.6.1.9). Catalysed by histidinol-phosphate aminotransferase: hisC (SMDB11_0885).
Step 8: L-Histidinol phosphate <=> L-Histidinol. L-Histidinol phosphate + H2O <=> L-Histidinol + Orthophosphate (R03013, EC 3.1.3.15). Catalysed by imidazoleglycerol-phosphate dehydratase / histidinol-phosphatase: hisB.
Step 9: L-Histidinol <=> L-Histidinal. L-Histidinol + NAD+ <=> L-Histidinal + NADH + H+ (R03012, EC 1.1.1.23). Catalysed by histidinol dehydrogenase: hisD (SMDB11_0886).
Step 10: L-Histidinal <=> L-Histidine. L-Histidinal + H2O + NAD+ <=> L-Histidine + NADH + H+ (R01163, EC 1.1.1.23). Catalysed by histidinol dehydrogenase: hisD.

KDO2-lipid A biosynthesis, Raetz pathway, LpxL-LpxM type (module M00060, complete in this genome)
Step 1: UDP-N-acetyl-alpha-D-glucosamine <=> UDP-3-O-(3-hydroxytetradecanoyl)-N-acetylglucosamine. (3R)-3-Hydroxytetradecanoyl-[acyl-carrier protein] + UDP-N-acetyl-alpha-D-glucosamine <=> Acyl-carrier protein + UDP-3-O-(3-hydroxytetradecanoyl)-N-acetylglucosamine (R04567, EC 2.3.1.129). Catalysed by UDP-N-acetylglucosamine acyltransferase: lpxA (SMDB11_3166).
Step 2: UDP-3-O-(3-hydroxytetradecanoyl)-N-acetylglucosamine <=> UDP-3-O-(3-hydroxytetradecanoyl)-D-glucosamine. UDP-3-O-(3-hydroxytetradecanoyl)-N-acetylglucosamine + H2O <=> UDP-3-O-(3-hydroxytetradecanoyl)-D-glucosamine + Acetate (R04587, EC 3.5.1.108). Catalysed by UDP-3-O-[3-hydroxymyristoyl] N-acetylglucosamine deacetylase: lpxC (SMDB11_0081).
Step 3: UDP-3-O-(3-hydroxytetradecanoyl)-D-glucosamine <=> UDP-2,3-bis(3-hydroxytetradecanoyl)glucosamine. UDP-3-O-(3-hydroxytetradecanoyl)-D-glucosamine + (3R)-3-Hydroxytetradecanoyl-[acyl-carrier protein] <=> UDP-2,3-bis(3-hydroxytetradecanoyl)glucosamine + Acyl-carrier protein (R04550, EC 2.3.1.191). Catalysed by UDP-3-O-[3-hydroxymyristoyl] glucosamine N-acyltransferase: lpxD (SMDB11_3168).
Step 4: UDP-2,3-bis(3-hydroxytetradecanoyl)glucosamine <=> Lipid X. UDP-2,3-bis(3-hydroxytetradecanoyl)glucosamine + H2O <=> UMP + Lipid X (R04549, EC 3.6.1.54). Catalysed by UDP-2,3-diacylglucosamine hydrolase: lpxH (SMDB11_0409).
Step 5: UDP-2,3-bis(3-hydroxytetradecanoyl)glucosamine + Lipid X <=> Lipid A disaccharide. UDP-2,3-bis(3-hydroxytetradecanoyl)glucosamine + Lipid X <=> UDP + Lipid A disaccharide (R04606, EC 2.4.1.182). Catalysed by lipid-A-disaccharide synthase: lpxB (SMDB11_3165).
Step 6: Lipid A disaccharide <=> 2,3,2'3'-Tetrakis(3-hydroxytetradecanoyl)-D-glucosaminyl-1,6-beta-D-glucosamine 1,4'-bisphosphate. ATP + Lipid A disaccharide <=> ADP + 2,3,2'3'-Tetrakis(3-hydroxytetradecanoyl)-D-glucosaminyl-1,6-beta-D-glucosamine 1,4'-bisphosphate (R04657, EC 2.7.1.130). Catalysed by tetraacyldisaccharide 4'-kinase: lpxK (SMDB11_0996).
Step 7: 2,3,2'3'-Tetrakis(3-hydroxytetradecanoyl)-D-glucosaminyl-1,6-beta-D-glucosamine 1,4'-bisphosphate <=> 3-Deoxy-D-manno-octulosonyl-lipid IV(A). 2,3,2'3'-Tetrakis(3-hydroxytetradecanoyl)-D-glucosaminyl-1,6-beta-D-glucosamine 1,4'-bisphosphate + CMP-3-deoxy-D-manno-octulosonate <=> 3-Deoxy-D-manno-octulosonyl-lipid IV(A) + CMP (R04658, EC 2.4.99.12). Catalysed by 3-deoxy-D-manno-octulosonic-acid transferase: waaA (SMDB11_4061).
Step 8: 3-Deoxy-D-manno-octulosonyl-lipid IV(A) <=> KDO2-lipid IVA. 3-Deoxy-D-manno-octulosonyl-lipid IV(A) + CMP-3-deoxy-D-manno-octulosonate <=> KDO2-lipid IVA + CMP (R05074, EC 2.4.99.13). Catalysed by 3-deoxy-D-manno-octulosonic-acid transferase: waaA.
Step 9: KDO2-lipid IVA <=> Lauroyl-KDO2-lipid IV(A). Dodecanoyl-[acyl-carrier protein] + KDO2-lipid IVA <=> Lauroyl-KDO2-lipid IV(A) + Acyl-carrier protein (R05146, EC 2.3.1.241). Catalysed by Kdo2-lipid IVA lauroyltransferase/acyltransferase: lpxL (SMDB11_1142), htrB (SMDB11_2341).
Step 10: Lauroyl-KDO2-lipid IV(A) <=> KDO2-lipid A. Tetradecanoyl-[acp] + Lauroyl-KDO2-lipid IV(A) <=> KDO2-lipid A + Acyl-carrier protein (R05075, EC 2.3.1.243). Catalysed by lauroyl-Kdo2-lipid IVA myristoyltransferase: msbB (SMDB11_2040).

Glycolysis (Embden-Meyerhof pathway), glucose => pyruvate (module M00001, complete in this genome)
Step 1: alpha-D-Glucose <=> alpha-D-Glucose 6-phosphate. ATP + alpha-D-Glucose <=> ADP + alpha-D-Glucose 6-phosphate (R01786, EC 2.7.1.2). Catalysed by glucokinase: glk (SMDB11_2810).
Step 2: alpha-D-Glucose 6-phosphate <=> D-Fructose 6-phosphate. Reaction R13199 (pgi), as in step 9 of module M00004.
Step 3: D-Fructose 6-phosphate <=> D-Fructose 1,6-bisphosphate. ATP + D-Fructose 6-phosphate <=> ADP + D-Fructose 1,6-bisphosphate (R00756, EC 2.7.1.11). Catalysed by 6-phosphofructokinase 1: pfkA (SMDB11_4031).
Step 4: D-Fructose 1,6-bisphosphate <=> Glycerone phosphate + D-Glyceraldehyde 3-phosphate (R01068, EC 4.1.2.13). Catalysed by fructose-bisphosphate aldolase, class II: fbaA (SMDB11_3345); fructose-bisphosphate aldolase, class I: fbaB (SMDB11_2962).
Step 5: Glycerone phosphate <=> D-Glyceraldehyde 3-phosphate. D-Glyceraldehyde 3-phosphate <=> Glycerone phosphate (R01015, EC 5.3.1.1). Catalysed by triosephosphate isomerase (TIM): tpiA (SMDB11_4029).
Step 6: D-Glyceraldehyde 3-phosphate <=> 3-Phospho-D-glyceroyl phosphate. D-Glyceraldehyde 3-phosphate + Orthophosphate + NAD+ <=> 3-Phospho-D-glyceroyl phosphate + NADH + H+ (R01061, EC 1.2.1.12). Catalysed by glyceraldehyde 3-phosphate dehydrogenase (phosphorylating): gapA (SMDB11_1997), SMDB11_2386.
Step 7: 3-Phospho-D-glyceroyl phosphate <=> 3-Phospho-D-glycerate. ATP + 3-Phospho-D-glycerate <=> ADP + 3-Phospho-D-glyceroyl phosphate (R01512, EC 2.7.2.3). Catalysed by phosphoglycerate kinase: pgk (SMDB11_3346).
Step 8: 3-Phospho-D-glycerate <=> 2-Phospho-D-glycerate. 2-Phospho-D-glycerate <=> 3-Phospho-D-glycerate (R01518, EC 5.4.2.11, 5.4.2.12). Catalysed by 2,3-bisphosphoglycerate-dependent phosphoglycerate mutase: gpmA (SMDB11_0535); 2,3-bisphosphoglycerate-independent phosphoglycerate mutase: SMDB11_4044; 2,3-bisphosphoglycerate-dependent phosphoglycerate mutase: gpmB (SMDB11_4758).
Step 9: 2-Phospho-D-glycerate <=> Phosphoenolpyruvate. 2-Phospho-D-glycerate <=> Phosphoenolpyruvate + H2O (R00658, EC 4.2.1.11). Catalysed by enolase 1/2/3: eno (SMDB11_0112), SMDB11_1686.
Step 10: Phosphoenolpyruvate <=> Pyruvate. ATP + Pyruvate <=> ADP + Phosphoenolpyruvate (R00200, EC 2.7.1.40). Catalysed by pyruvate kinase: pykF (SMDB11_1461), pykA (SMDB11_2038).

Lysine biosynthesis, succinyl-DAP pathway, aspartate => lysine (module M00016, complete in this genome)
Step 1: L-Aspartate <=> 4-Phospho-L-aspartate. ATP + L-Aspartate <=> ADP + 4-Phospho-L-aspartate (R00480, EC 2.7.2.4). Catalysed by aspartate kinase: lysC (SMDB11_3734); bifunctional aspartokinase / homoserine dehydrogenase 1: thrA (SMDB11_0001); bifunctional aspartokinase / homoserine dehydrogenase 2: metL (SMDB11_4009).
Step 2: 4-Phospho-L-aspartate <=> L-Aspartate 4-semialdehyde. L-Aspartate 4-semialdehyde + Orthophosphate + NADP+ <=> 4-Phospho-L-aspartate + NADPH + H+ (R02291, EC 1.2.1.11). Catalysed by aspartate-semialdehyde dehydrogenase: asd (SMDB11_3892).
Step 3: L-Aspartate 4-semialdehyde <=> (2S,4S)-4-Hydroxy-2,3,4,5-tetrahydrodipicolinate. L-Aspartate 4-semialdehyde + Pyruvate <=> (2S,4S)-4-Hydroxy-2,3,4,5-tetrahydrodipicolinate + H2O (R10147, EC 4.3.3.7). Catalysed by 4-hydroxy-tetrahydrodipicolinate synthase: SMDB11_1496, dapA (SMDB11_2904).
Step 4: (2S,4S)-4-Hydroxy-2,3,4,5-tetrahydrodipicolinate <=> 2,3,4,5-Tetrahydrodipicolinate. 2,3,4,5-Tetrahydrodipicolinate + NAD+ + H2O <=> (2S,4S)-4-Hydroxy-2,3,4,5-tetrahydrodipicolinate + NADH + H+ (R04198, EC 1.17.1.8). Catalysed by 4-hydroxy-tetrahydrodipicolinate reductase: dapB (SMDB11_0024). Alternatively: 2,3,4,5-Tetrahydrodipicolinate + NADP+ + H2O <=> (2S,4S)-4-Hydroxy-2,3,4,5-tetrahydrodipicolinate + NADPH + H+ (R04199, EC 1.17.1.8). Catalysed by 4-hydroxy-tetrahydrodipicolinate reductase: dapB.
Step 5: 2,3,4,5-Tetrahydrodipicolinate <=> N-Succinyl-2-L-amino-6-oxoheptanedioate. Succinyl-CoA + 2,3,4,5-Tetrahydrodipicolinate + H2O <=> CoA + N-Succinyl-2-L-amino-6-oxoheptanedioate (R04365, EC 2.3.1.117). Catalysed by 2,3,4,5-tetrahydropyridine-2,6-dicarboxylate N-succinyltransferase: dapD (SMDB11_3181).
Step 6: N-Succinyl-2-L-amino-6-oxoheptanedioate <=> N-Succinyl-LL-2,6-diaminoheptanedioate. N-Succinyl-LL-2,6-diaminoheptanedioate + 2-Oxoglutarate <=> N-Succinyl-2-L-amino-6-oxoheptanedioate + L-Glutamate (R04475, EC 2.6.1.17). Catalysed by acetylornithine/N-succinyldiaminopimelate aminotransferase: argD (SMDB11_3830).
Step 7: N-Succinyl-LL-2,6-diaminoheptanedioate <=> LL-2,6-Diaminoheptanedioate. N-Succinyl-LL-2,6-diaminoheptanedioate + H2O <=> Succinate + LL-2,6-Diaminoheptanedioate (R02734, EC 3.5.1.18). Catalysed by succinyl-diaminopimelate desuccinylase: dapE (SMDB11_2897).
Step 8: LL-2,6-Diaminoheptanedioate <=> meso-2,6-Diaminoheptanedioate (R02735, EC 5.1.1.7). Catalysed by diaminopimelate epimerase: SMDB11_0657, dapF (SMDB11_4286).
Step 9: meso-2,6-Diaminoheptanedioate <=> L-Lysine. meso-2,6-Diaminoheptanedioate <=> L-Lysine + CO2 (R00451, EC 4.1.1.20). Catalysed by diaminopimelate decarboxylase: lysA (SMDB11_3230).

Methionine biosynthesis, aspartate => homoserine => methionine (module M00017, complete in this genome)
Step 1: L-Aspartate <=> 4-Phospho-L-aspartate. Reaction R00480 (lysC, thrA, metL), as in step 1 of module M00016.
Step 2: 4-Phospho-L-aspartate <=> L-Aspartate 4-semialdehyde. Reaction R02291 (asd), as in step 2 of module M00016.
Step 3: L-Aspartate 4-semialdehyde <=> L-Homoserine. L-Homoserine + NAD+ <=> L-Aspartate 4-semialdehyde + NADH + H+ (R01773, EC 1.1.1.3). Catalysed by bifunctional aspartokinase / homoserine dehydrogenase 1: thrA; bifunctional aspartokinase / homoserine dehydrogenase 2: metL. Alternatively: L-Homoserine + NADP+ <=> L-Aspartate 4-semialdehyde + NADPH + H+ (R01775, EC 1.1.1.3). Catalysed by bifunctional aspartokinase / homoserine dehydrogenase 1: thrA; bifunctional aspartokinase / homoserine dehydrogenase 2: metL.
Step 4: L-Homoserine <=> O-Succinyl-L-homoserine. Succinyl-CoA + L-Homoserine <=> CoA + O-Succinyl-L-homoserine (R01777, EC 2.3.1.46). Catalysed by homoserine O-succinyltransferase/O-acetyltransferase: metA (SMDB11_3754).
Step 5: O-Succinyl-L-homoserine <=> L-Cystathionine. O-Succinyl-L-homoserine + L-Cysteine <=> L-Cystathionine + Succinate (R03260, EC 2.5.1.48). Catalysed by cystathionine gamma-synthase: metB (SMDB11_4010).
Step 6: From the product of step 3: L-Homoserine <=> O-Phospho-L-homoserine. ATP + L-Homoserine <=> ADP + O-Phospho-L-homoserine (R01771, EC 2.7.1.39). Catalysed by homoserine kinase: thrB (SMDB11_0002).
Step 7: O-Phospho-L-homoserine <=> L-Cystathionine. Reaction R13363. No gene is listed for this step.
Step 8: L-Cystathionine <=> L-Homocysteine. L-Cystathionine + H2O <=> L-Homocysteine + Ammonia + Pyruvate (R01286, EC 4.4.1.13). Catalysed by cysteine-S-conjugate beta-lyase: metC (SMDB11_3481); cysteine-S-conjugate beta-lyase: malY (SMDB11_1526), SMDB11_2061, SMDB11_3810.
Step 9: L-Homocysteine <=> L-Methionine. 5-Methyltetrahydrofolate + L-Homocysteine <=> Tetrahydrofolate + L-Methionine (R00946, EC 2.1.1.13). Catalysed by 5-methyltetrahydrofolate--homocysteine methyltransferase: metH (SMDB11_3745). Alternatively: 5-Methyltetrahydropteroyltri-L-glutamate + L-Homocysteine <=> Tetrahydropteroyltri-L-glutamate + L-Methionine (R04405, EC 2.1.1.14). Catalysed by 5-methyltetrahydropteroyltriglutamate--homocysteine methyltransferase: SMDB11_3341, metE (SMDB11_4339).

Riboflavin biosynthesis, plants and bacteria, GTP => riboflavin/FMN/FAD (module M00125, complete in this genome)
Step 1: GTP <=> 2,5-Diamino-6-(5-phospho-D-ribosylamino)pyrimidin-4(3H)-one. GTP + 4 H2O <=> Formate + 2,5-Diamino-6-(5-phospho-D-ribosylamino)pyrimidin-4(3H)-one + 2 Orthophosphate (R00425, EC 3.5.4.25). Catalysed by GTP cyclohydrolase II: ribA (SMDB11_1918).
Step 2: 2,5-Diamino-6-(5-phospho-D-ribosylamino)pyrimidin-4(3H)-one <=> 5-Amino-6-(5'-phosphoribosylamino)uracil. 2,5-Diamino-6-(5-phospho-D-ribosylamino)pyrimidin-4(3H)-one + H2O <=> 5-Amino-6-(5'-phosphoribosylamino)uracil + Ammonia (R03459, EC 3.5.4.26). Catalysed by diaminohydroxyphosphoribosylaminopyrimidine deaminase / 5-amino-6-(5-phosphoribosylamino)uracil reductase: ribD (SMDB11_0319).
Step 3: 5-Amino-6-(5'-phosphoribosylamino)uracil <=> 5-Amino-6-(5'-phospho-D-ribitylamino)uracil. 5-Amino-6-(5'-phospho-D-ribitylamino)uracil + NADP+ <=> 5-Amino-6-(5'-phosphoribosylamino)uracil + NADPH + H+ (R03458, EC 1.1.1.193). Catalysed by diaminohydroxyphosphoribosylaminopyrimidine deaminase / 5-amino-6-(5-phosphoribosylamino)uracil reductase: ribD.
Step 4: 5-Amino-6-(5'-phospho-D-ribitylamino)uracil <=> 5-Amino-6-(1-D-ribitylamino)uracil. 5-Amino-6-(5'-phospho-D-ribitylamino)uracil + H2O <=> 5-Amino-6-(1-D-ribitylamino)uracil + Orthophosphate (R07280, EC 3.1.3.104). Catalysed by FMN hydrolase / 5-amino-6-(5-phospho-D-ribitylamino)uracil phosphatase: SMDB11_4289.
Step 5: New starting compound: D-Ribulose 5-phosphate <=> L-3,4-Dihydroxybutan-2-one 4-phosphate. D-Ribulose 5-phosphate <=> L-3,4-Dihydroxybutan-2-one 4-phosphate + Formate (R07281, EC 4.1.99.12). Catalysed by 3,4-dihydroxy 2-butanone 4-phosphate synthase: ribB (SMDB11_3519).
Step 6: 5-Amino-6-(1-D-ribitylamino)uracil + L-3,4-Dihydroxybutan-2-one 4-phosphate <=> 6,7-Dimethyl-8-(D-ribityl)lumazine. 5-Amino-6-(1-D-ribitylamino)uracil + L-3,4-Dihydroxybutan-2-one 4-phosphate <=> 6,7-Dimethyl-8-(D-ribityl)lumazine + 2 H2O + Orthophosphate (R04457, EC 2.5.1.78). Catalysed by 6,7-dimethyl-8-ribityllumazine synthase: ribH (SMDB11_0320).
Step 7: 6,7-Dimethyl-8-(D-ribityl)lumazine <=> Riboflavin. 2 6,7-Dimethyl-8-(D-ribityl)lumazine <=> Riboflavin + 5-Amino-6-(1-D-ribitylamino)uracil (R00066, EC 2.5.1.9). Catalysed by riboflavin synthase: ribE (SMDB11_1464).
Step 8: Riboflavin <=> FMN. ATP + Riboflavin <=> ADP + FMN (R00549, EC 2.7.1.26). Catalysed by riboflavin kinase / FMN adenylyltransferase: ribF (SMDB11_0015).
Step 9: FMN <=> FAD. ATP + FMN <=> Diphosphate + FAD (R00161, EC 2.7.7.2). Catalysed by riboflavin kinase / FMN adenylyltransferase: ribF.

Ubiquinone biosynthesis, prokaryotes, chorismate (+ polyprenyl-PP) => ubiquinol (module M00117, complete in this genome)
Step 1: Chorismate <=> 4-Hydroxybenzoate. 4-Hydroxybenzoate + Pyruvate <=> Chorismate (R01302, EC 4.1.3.40). Catalysed by chorismate lyase: ubiC (SMDB11_3718).
